Selenocompound metabolism in an organism or community that the file does not name
Subsystem of 1496.2021.PATRIC.KEGGprot.bhi (csbl/cdifficile_diet_interactions), a genome-scale metabolic model of an organism or community that the file does not name. It holds 8 reactions and 26 genes.
The model file names no subsystems; reactions are grouped by the subsystem or pathway that their identifiers have in BiGG, VMH, KEGG or MetaCyc, so a group may be only a fragment of its pathway.
Gene identifiers with a prefix, such as cdf:CD630_27330, appear to be sequence matches in KEGG and can belong to other species.

- Selenocystathionine + H2O <=> Selenohomocysteine + NH3 + Pyruvate in the cytosol. Selenocystathionine L-homocysteine-lyase (deaminating) (EC 4.4.1.8), encoded by cdf:CD630_27330 or cdf:CD630_24840 or cdf:CD630_34410 or cdf:CD630_26960 or fpe:Ferpe_0257 or cdf:CD630_30290.
- 5-Methyltetrahydropteroyltri-L-glutamate + Selenohomocysteine <=> Tetrahydropteroyltri-L-glutamate + Selenomethionine in the cytosol. 5-methyltetrahydropteroyltri-L-glutamate:L-selenohomocysteine Se-methyltransferase (EC 2.1.1.13, 2.1.1.14), encoded by eel:EUBELI_01383 or cdf:CD630_35960.
- Selenomethionine + H2O <=> Methaneselenol + NH3 + 2-Oxobutyrate in the cytosol. Selenomethionine methanethiol-lyase (deaminating) (EC 4.4.1.1, 4.4.1.11), encoded by cbi:CLJ_B0032 or cdf:CD630_35770.
- Methylselenic acid + 2 NADPH + 3 H+ <=> Methaneselenol + 2 H2O + 2 NADP in the cytosol. methaneselenol:NADP+ oxidoreductase (EC 1.8.1.9), encoded by mkr:MKOR_10210 or mcht:MCHIJ_41150 or cdf:CD630_23560 or pdc:CDIF630_01876 or cdf:CD630_21170 or chy:CHY_0560.
- Selenite + 3 NADPH + 4 H+ <=> Selenide + 3 H2O + 3 NADP in the cytosol. Hydrogen selenide:NADP+ oxidoreductase (EC 1.8.1.-, 1.8.1.9), encoded by mkr:MKOR_10210 or mcht:MCHIJ_41150 or cdf:CD630_23560 or pdc:CDIF630_01876 or cdf:CD630_21170 or chy:CHY_0560.
- H2O + ATP + Selenide <=> Phosphate + AMP + H+ + Selenophosphate in the cytosol. Selenide,Water Dikinase (EC 2.7.9.3), encoded by cdf:CD630_24960.
- Selenophosphate + L-Seryl-tRNA(Sec) <=> L-Selenocysteinyl-tRNA(Sec) + Phosphate + 2 H+ in the cytosol. Selenocysteine synthase (EC 2.9.1.1), encoded by yfr:AW19_2793 or pdc:CDIF630_02742.
- Selenate + ATP <=> PPi + Adenylylselenate in the cytosol. ATP:selenate adenylyltransferase (EC 2.7.7.4), encoded by siw:GH266_22410 or cace:CACET_c13400 or age:AA314_06455 or ebi:EbC_35320 or azz:DEW08_13305 or dvn:HQ394_03370 or rpd:RPD_1153.